One subsystem of AGORA2 Streptococcus mitis bv 2 str SK95, a genome-scale metabolic model of Streptococcus mitis bv 2 str SK95, version 2.01: 6 reactions and 12 genes.

1. Ferroxidase, EC 1.16.3.1
   4 Fe2+ + 4 H+ + O2 => 4 Fe3+ + 2 H2O  (cytosol)
   Genes: HMPREF9965_RS07605

2. GTP diphosphokinase, EC 2.7.6.5
   ATP + GTP => AMP + Guanosine 3-diphosphate 5-triphosphate + H+  (cytosol)
   Genes: HMPREF9965_RS10180 or (HMPREF9965_RS09015 or HMPREF9965_RS03275 or WP_000151563.1 or WP_025170811.1 or WP_001123774.1)

3. 5-Nucleotidase (dTMP), EC 3.1.3.35, 3.1.3.5, 3.1.3.89
   H2O + NMN => phosphate + N-Ribosylnicotinamide  (cytosol)
   Genes: HMPREF9965_RS12230

4. Riboflavin Kinase, EC 2.7.1.26
   ATP + Riboflavin => ADP + FMN + H+  (cytosol)
   Genes: HMPREF9965_RS02950 and HMPREF9965_RS02950

5. FMN Adenylyltransferase, EC 2.7.7.2
   ATP + FMN + H+ => FAD + Diphosphate  (cytosol)
   Genes: HMPREF9965_RS02950 and HMPREF9965_RS02950

6. FMN reductase, EC 1.5.1.29
   FMN + H+ + NADH => Reduced FMN + NAD+  (cytosol)
   Genes: WP_000039650.1 or WP_000673663.1 or WP_000915938.1

Genes: HMPREF9965_RS07605, HMPREF9965_RS02950, WP_000039650.1, WP_000673663.1, WP_000915938.1, HMPREF9965_RS10180, HMPREF9965_RS09015, HMPREF9965_RS03275, WP_000151563.1, WP_025170811.1, WP_001123774.1, HMPREF9965_RS12230

Subsystem: Vitamin B2 metabolism